Pathway: Tyrosine metabolism - Mycobacterium tuberculosis variant bovis BCG Tokyo 172
KEGG pathway mbt00350
Organism: Mycobacterium tuberculosis variant bovis BCG Tokyo 172 (Prokaryotes > Bacteria > Actinomycetota > Mycobacterium)
The steps and any description are KEGG's general ones. This genome's genes are matched to them by orthology.
Class: Metabolism > Amino acid metabolism

Reactions:
* L-Tyrosine <=> 3-(4-Hydroxyphenyl)pyruvate. L-Tyrosine + 2-Oxoglutarate <=> 3-(4-Hydroxyphenyl)pyruvate + L-Glutamate (R00734, EC 2.6.1.9). Catalysed by histidinol-phosphate aminotransferase: hisC1 (JTY_1613), cobC (JTY_2243), hisC2 (JTY_3835).
* 3,4-Dihydroxyphenylacetate => Homovanillate. S-Adenosyl-L-methionine + 3,4-Dihydroxyphenylacetate <=> S-Adenosyl-L-homocysteine + Homovanillate (R03304, EC 2.1.1.6). Catalysed by catechol O-methyltransferase: JTY_1716.
* Tyramine => 4-Hydroxyphenylacetaldehyde. Tyramine + H2O + Oxygen <=> 4-Hydroxyphenylacetaldehyde + Ammonia + Hydrogen peroxide (R02382, EC 1.4.3.4). Catalysed by monoamine oxidase: aofH (JTY_3189).
* Succinate semialdehyde => Succinate. Succinate semialdehyde + NAD+ + H2O <=> Succinate + NADH + H+ (R00713, EC 1.2.1.16). Catalysed by succinate-semialdehyde dehydrogenase / glutarate-semialdehyde dehydrogenase: gabD1 (JTY_0240), gabD2 (JTY_1745).
* Succinate semialdehyde => Succinate. Succinate semialdehyde + NADP+ + H2O <=> Succinate + NADPH + H+ (R00714, EC 1.2.1.16, 1.2.1.79). Catalysed by succinate-semialdehyde dehydrogenase / glutarate-semialdehyde dehydrogenase: gabD1, gabD2.
* Dopamine => 3,4-Dihydroxyphenylacetaldehyde. Dopamine + H2O + Oxygen <=> 3,4-Dihydroxyphenylacetaldehyde + Ammonia + Hydrogen peroxide (R04300, EC 1.4.3.4). Catalysed by monoamine oxidase: aofH.
* Dopamine => 3-Methoxytyramine. S-Adenosyl-L-methionine + Dopamine <=> S-Adenosyl-L-homocysteine + 3-Methoxytyramine (R04301, EC 2.1.1.6). Catalysed by catechol O-methyltransferase: JTY_1716.
* 3-Methoxytyramine => 3-Methoxy-4-hydroxyphenylacetaldehyde. 3-Methoxytyramine + H2O + Oxygen <=> 3-Methoxy-4-hydroxyphenylacetaldehyde + Hydrogen peroxide + Ammonia (R04890, EC 1.4.3.4). Catalysed by monoamine oxidase: aofH.
* L-Noradrenaline => 3,4-Dihydroxymandelaldehyde. L-Noradrenaline + H2O + Oxygen <=> 3,4-Dihydroxymandelaldehyde + Ammonia + Hydrogen peroxide (R02532, EC 1.4.3.4). Catalysed by monoamine oxidase: aofH.
* 3,4-Dihydroxymandelate <=> 3-Methoxy-4-hydroxymandelate. S-Adenosyl-L-methionine + 3,4-Dihydroxymandelate <=> S-Adenosyl-L-homocysteine + 3-Methoxy-4-hydroxymandelate (R04887, EC 2.1.1.6). Catalysed by catechol O-methyltransferase: JTY_1716.
* L-Noradrenaline => L-Normetanephrine. S-Adenosyl-L-methionine + L-Noradrenaline <=> S-Adenosyl-L-homocysteine + L-Normetanephrine (R02534, EC 2.1.1.6). Catalysed by catechol O-methyltransferase: JTY_1716.
* L-Normetanephrine => 3-Methoxy-4-hydroxyphenylglycolaldehyde. L-Normetanephrine + H2O + Oxygen <=> 3-Methoxy-4-hydroxyphenylglycolaldehyde + Ammonia + Hydrogen peroxide (R04893, EC 1.4.3.4). Catalysed by monoamine oxidase: aofH.
* L-Adrenaline => 3,4-Dihydroxymandelaldehyde. L-Adrenaline + H2O + Oxygen <=> 3,4-Dihydroxymandelaldehyde + Methylamine + Hydrogen peroxide (R02919, EC 1.4.3.4). Catalysed by monoamine oxidase: aofH.
* L-Adrenaline => L-Metanephrine. S-Adenosyl-L-methionine + L-Adrenaline <=> S-Adenosyl-L-homocysteine + L-Metanephrine (R02920, EC 2.1.1.6). Catalysed by catechol O-methyltransferase: JTY_1716.
* L-Metanephrine => 3-Methoxy-4-hydroxyphenylglycolaldehyde. L-Metanephrine + H2O + Oxygen <=> 3-Methoxy-4-hydroxyphenylglycolaldehyde + Hydrogen peroxide + Methylamine (R04894, EC 1.4.3.4). Catalysed by monoamine oxidase: aofH.
* 3,4-Dihydroxyphenylethyleneglycol <=> 3,4-Dihydroxymandelaldehyde. 3,4-Dihydroxyphenylethyleneglycol + NAD+ <=> 3,4-Dihydroxymandelaldehyde + NADH + H+ (R04880, EC 1.1.1.1). Catalysed by S-(hydroxymethyl)glutathione dehydrogenase / alcohol dehydrogenase: adhB (JTY_0783); alcohol dehydrogenase, propanol-preferring: adhA (JTY_1882).
* 3,4-Dihydroxyphenylethyleneglycol => 3-Methoxy-4-hydroxyphenylethyleneglycol. S-Adenosyl-L-methionine + 3,4-Dihydroxyphenylethyleneglycol <=> S-Adenosyl-L-homocysteine + 3-Methoxy-4-hydroxyphenylethyleneglycol (R04881, EC 2.1.1.6). Catalysed by catechol O-methyltransferase: JTY_1716.
